Path2Models BMID000000141020: Galactose metabolism
Organism: Clostridium clariflavum (strain DSM 19732 / NBRC 101661 / EBR45)
19 reactions and 15 genes.
The model assigns no subsystems; reactions are grouped by the KEGG pathway of their KEGG reaction, so a group may be only a fragment of its pathway. Arrows are two-way because the pipeline did not curate directions.

reaction | equation | compartment | EC | gene rule | PMID
alpha-D-Glucose 1-phosphate 1,6-phosphomutase | alpha-D-glucose 6-phosphate(2-) <=> alpha-D-glucose 1-phosphate(2-) | intracellular | 5.4.2.10, 5.4.2.2, 5.4.2.5, 5.4.2.6, 5.4.2.8 | Clocl_2234 or MetaCyc_GI2T_2231_MONOMER | -
UTP:alpha-D-glucose-1-phosphate uridylyltransferase | H(+) + diphosphate(3-) + UDP-D-glucose(2-) <=> H(+) + UTP (3-) + alpha-D-glucose 1-phosphate(2-) | intracellular | 2.7.7.9 | Clocl_4130 or MetaCyc_GI2T_4121_MONOMER | -
UTP:D-Tagatose 6-phosphate 1-phosphotransferase | 2 H(+) + D-tagatose 1,6-bisphosphate + UDP <=> UTP (3-) + D-tagatofuranose 6-phosphate(2-) | intracellular | 2.7.1.11 | Clocl_1150 or Clocl_2229 or Clocl_3109 | -
ATP:D-tagatose-6-phosphate 1-phosphotransferase | H(+) + D-tagatose 1,6-bisphosphate + ADP <=> ATP + D-tagatofuranose 6-phosphate(2-) | intracellular | 2.7.1.11, 2.7.1.144, 2.7.1.145, 2.7.1.56 | Clocl_1150 or Clocl_2229 or Clocl_3109 | -
CTP:D-Tagatose 6-phosphate 1-phosphotransferase | 2 H(+) + D-tagatose 1,6-bisphosphate + CDP <=> CTP(3-) + D-tagatofuranose 6-phosphate(2-) | intracellular | 2.7.1.11 | Clocl_1150 or Clocl_2229 or Clocl_3109 | -
ITP:D-Tagatose 6-phosphate 1-phosphotransferase | 2 H(+) + D-tagatose 1,6-bisphosphate + IDP <=> ITP(3-) + D-tagatofuranose 6-phosphate(2-) | intracellular | 2.7.1.11 | Clocl_1150 or Clocl_2229 or Clocl_3109 | -
ATP:alpha-D-glucose 6-phosphotransferase | H(+) + alpha-D-glucose 6-phosphate(2-) + ADP <=> ATP + alpha-D-glucose | intracellular | 2.7.1.1, 2.7.1.2 | Clocl_3057 or Clocl_3860 | -
alpha-D-Glucose 6-phosphate phosphohydrolase | H2O + alpha-D-glucose 6-phosphate(2-) <=> phosphate + alpha-D-glucose | intracellular | 3.1.3.9 | Clocl_3057 or Clocl_3860 | -
Protein-N(pai)-phosphohistidine:sugar N(pai)-phosphotransferase | 2 H(+) + galactitol 1-phosphate + Protein histidine <=> galactitol + Protein N(pi)-phospho-L-histidine | intracellular | 2.7.1.69 | Clocl_1580 | -
Raffinose galactohydrolase | H2O + raffinose <=> sucrose + D-galactopyranose | intracellular | 3.2.1.22 | Clocl_2639 | -
R03634 | raffinose + D-galactopyranose <=> stachyose + H2O | intracellular | 3.2.1.22 | Clocl_2639 | -
R05549 | melibiose + D-galactopyranose <=> manninotriose + H2O | intracellular | 3.2.1.22 | Clocl_2639 | -
Galactosylglycerol galactohydrolase | H2O + 3-beta-D-galactosyl-sn-glycerol <=> alditol + D-galactopyranose | intracellular | 3.2.1.22 | Clocl_2639 | -
Epimelibiose galactohydrolase | H2O + Epimelibiose <=> D-mannopyranose + D-galactopyranose | intracellular | 3.2.1.22 | Clocl_2639 | -
Melibiitol galactohydrolase | H2O + 1-O-β-D-glucopyranosyl-D-mannitol <=> D-glucitol + D-galactopyranose | intracellular | 3.2.1.22 | Clocl_2639 | -
3-O-alpha-D-Galactosyl-1D-myo-inositol galactohydrolase | H2O + alpha-D-galactosyl-(1->3)-1D-myo-inositol <=> myo-inositol + D-galactopyranose | intracellular | 3.2.1.22 | Clocl_2639 | -
melibiose galactohydrolase | melibiose + H2O <=> D-glucopyranose + D-galactopyranose | intracellular | 3.2.1.20, 3.2.1.22 | Clocl_2639 | -
UDP-glucose 4-epimerase | UDP-D-glucose(2-) <=> UDP-alpha-D-galactose | intracellular | 5.1.3.2 | Clocl_1229 or Clocl_4196 or Clocl_4197 or MetaCyc_GI2T_1227_MONOMER | -
UDP-D-galactopyranose furanomutase | UDP-alpha-D-galactose <=> UDP-alpha-D-galactofuranose | intracellular | 5.4.99.9 | - | -

Genes: Clocl_2234, MetaCyc_GI2T_2231_MONOMER, Clocl_3057, Clocl_3860, Clocl_4130, MetaCyc_GI2T_4121_MONOMER, Clocl_1580, Clocl_2639, Clocl_1150, Clocl_2229, Clocl_3109, Clocl_1229, Clocl_4196, Clocl_4197, MetaCyc_GI2T_1227_MONOMER